One subsystem of AGORA2 Anaerococcus hydrogenalis DSM 7454, a genome-scale metabolic model of Anaerococcus hydrogenalis DSM 7454, version 2.01: 3 reactions and 6 genes.

- 4-Aminobutanal + H2O + NAD+ => 4-Aminobutanoate + 2 H+ + NADH in the cytosol. Aminobutyraldehyde Dehydrogenase (EC 1.2.1.-, 1.2.1.19, 1.2.1.3), encoded by 561177.4.peg.1647 or (561177.4.peg.1896 and 561177.4.peg.1897 and 561177.4.peg.1898 and 561177.4.peg.1899). Rhea 19108; KEGG R02549; MetaNetX MNXR95191.
- 4-Aminobutanal + H2O + NADP+ <=> 4-Aminobutanoate + 2 H+ + NADPH in the cytosol. 4-Aminobutyraldehyde:nad[c]+ oxidoreductase (EC 1.2.1.3), encoded by 561177.4.peg.1647 or (561177.4.peg.1896 and 561177.4.peg.1897 and 561177.4.peg.1898 and 561177.4.peg.1899). MetaNetX MNXR14923.
- L-aspartate + H+ => beta-alanine + CO2 in the cytosol. Aspartate 1-Decarboxylase (EC 4.1.1.11, 4.1.1.15), encoded by 561177.4.peg.1413. Rhea 19500; KEGG R00489; MetaNetX MNXR96077.

Subsystem: Beta-alanine metabolism